D-glucarate degradation I in an organism or community that the file does not name
Subsystem of SRR22360833_bin.12 (ParkinsonLab/Chicken_microbiome), a genome-scale metabolic model of an organism or community that the file does not name. It holds 3 reactions and 2 genes.

- H+ + NADH + Tartronate semialdehyde → NAD + Glycerate in the cytosol. (R)-Glycerate:NAD+ oxidoreductase (EC 1.1.1.60), encoded by k141_198543_7647_6778.
- ATP + Glycerate → H+ + ADP + 2-Phospho-D-glycerate in the cytosol. ATP:(R)-glycerate 2-phosphotransferase (EC 2.7.1.165), encoded by k141_127969_8933_10048.
- H+ + NADPH + Tartronate semialdehyde → NADP + Glycerate in the cytosol. (R)-Glycerate:NADP+ oxidoreductase (EC 1.1.1.60), encoded by k141_198543_7647_6778.

Genes: k141_198543_7647_6778, k141_127969_8933_10048